Transport, periplasmatic in Escherichia coli PA11 (part 1 of 6)
Subsystem of AGORA2 Escherichia coli PA11, a genome-scale metabolic model of Escherichia coli PA11, version 2.01. It holds 1128 reactions.

- 1,5-Diaminopentane [extracellular space] <=> 1,5-Diaminopentane [periplasm]. 1,5-Diaminopentane diffusion extracellular to periplasm, no gene assigned.
- 1,5-Diaminopentane [cytosol] + proton [periplasm] + L-lysine [periplasm] <=> 1,5-Diaminopentane [periplasm] + proton [cytosol] + L-lysine [cytosol]. Lysine/Cadaverine antiporter, periplasmatic, no gene assigned.
- proton [periplasm] + L-lysine [periplasm] <=> proton [cytosol] + L-lysine [cytosol]. L-lysine reversible transport via proton symport, periplasmatic, no gene assigned.
- proton [periplasm] + L-lysine [cytosol] => proton [cytosol] + L-lysine [periplasm]. L-lysine transport out via proton antiport (cytoplasm to extracellular), periplasmatic, no gene assigned.
- L-lysine [extracellular space] <=> L-lysine [periplasm]. L-lysine diffusion extracellular to periplasm, no gene assigned.
- 1,5-Diaminopentane [cytosol] => 1,5-Diaminopentane [periplasm]. 1,5-Diaminopentane (cadaverine) export, periplasmatic, no gene assigned.
- 1-hydroxy S-ibuprofen-glucuronide [extracellular space] <=> 1-hydroxy S-ibuprofen-glucuronide [periplasm]. 1-hydroxy S-ibuprofen-glucuronide diffusion extracellular to periplasm, no gene assigned.
- 1-hydroxy S-ibuprofen-glucuronide [periplasm] + proton [periplasm] => 1-hydroxy S-ibuprofen-glucuronide [cytosol] + proton [cytosol]. Glucuronate transport in via proton symport (in),1-hydroxy S-ibuprofen-glucuronide, periplasmatic, no gene assigned.
- 1-hydroxy S-ibuprofen [cytosol] => 1-hydroxy S-ibuprofen [periplasm]. beta-glucuronidase reaction product export,1-hydroxy S-ibuprofen, periplasmatic, no gene assigned.
- 1-hydroxy S-ibuprofen [extracellular space] <=> 1-hydroxy S-ibuprofen [periplasm]. 1-hydroxy S-ibuprofen diffusion extracellular to periplasm, no gene assigned.
- 1-OH-midazolam-glucuronide [extracellular space] <=> 1-OH-midazolam-glucuronide [periplasm]. 1-OH-midazolam-glucuronide diffusion extracellular to periplasm, no gene assigned.
- 1-OH-midazolam-glucuronide [periplasm] + proton [periplasm] => 1-OH-midazolam-glucuronide [cytosol] + proton [cytosol]. Glucuronate transport in via proton symport 1-OH-midazolam-glucuronide, periplasmatic, no gene assigned.
- 1-OH-midazolam [cytosol] => 1-OH-midazolam [periplasm]. beta-glucuronidase reaction product export 1-OH-midazolam, periplasmatic, no gene assigned.
- 1-OH-midazolam [extracellular space] <=> 1-OH-midazolam [periplasm]. 1-OH-midazolam diffusion extracellular to periplasm, no gene assigned.
- 2-Dehydro-3-deoxy-D-gluconate [extracellular space] <=> 2-Dehydro-3-deoxy-D-gluconate [periplasm]. 2-Dehydro-3-deoxy-D-gluconate diffusion extracellular to periplasm, no gene assigned.
- 2-Dehydro-3-deoxy-D-gluconate [periplasm] + proton [periplasm] <=> 2-Dehydro-3-deoxy-D-gluconate [cytosol] + proton [cytosol]. 2-dehydro-3-deoxy-D-gluconate transport via proton symport, reversible, periplasmatic, no gene assigned.
- 2-Demethylmenaquinone 8 [extracellular space] <=> 2-Demethylmenaquinone 8 [periplasm]. 2-Demethylmenaquinone 8 diffusion extracellular to periplasm, no gene assigned.
- 2-Demethylmenaquinone 8 [periplasm] + ATP [cytosol] + Water [cytosol] => 2-Demethylmenaquinone 8 [cytosol] + ADP [cytosol] + proton [cytosol] + hydrogenphosphate [cytosol]. 2-Demethylmenaquinone 8 uptake via ABC transporter, periplasmatic, no gene assigned.
- 2-hydroxy-atorvastatin-acyl-glucuronide [extracellular space] <=> 2-hydroxy-atorvastatin-acyl-glucuronide [periplasm]. 2-hydroxy-atorvastatin-acyl-glucuronide diffusion extracellular to periplasm, no gene assigned.
- 2-hydroxy-atorvastatin-acyl-glucuronide [periplasm] + proton [periplasm] => 2-hydroxy-atorvastatin-acyl-glucuronide [cytosol] + proton [cytosol]. Glucuronate transport in via proton symport 2-hydroxy-atorvastatin-acyl-glucuronide, periplasmatic, no gene assigned.
- 2-hydroxy-atorvastatin-acid / ortho-hydroxy-atorvastatin acid [cytosol] => 2-hydroxy-atorvastatin-acid / ortho-hydroxy-atorvastatin acid [periplasm]. beta-glucuronidase reaction product export 2-hydroxy-atorvastatin-acid / ortho-hydroxy-atorvastatin acid, periplasmatic, no gene assigned.
- 2-hydroxy-atorvastatin-acid / ortho-hydroxy-atorvastatin acid [extracellular space] <=> 2-hydroxy-atorvastatin-acid / ortho-hydroxy-atorvastatin acid [periplasm]. 2-hydroxy-atorvastatin-acid / ortho-hydroxy-atorvastatin acid diffusion extracellular to periplasm, no gene assigned.
- 2-hydroxy-atorvastatin-lactone-glucuronide [extracellular space] <=> 2-hydroxy-atorvastatin-lactone-glucuronide [periplasm]. 2-hydroxy-atorvastatin-lactone-glucuronide diffusion extracellular to periplasm, no gene assigned.
- 2-hydroxy-atorvastatin-lactone-glucuronide [periplasm] + proton [periplasm] => 2-hydroxy-atorvastatin-lactone-glucuronide [cytosol] + proton [cytosol]. Glucuronate transport in via proton symport 2-hydroxy-atorvastatin-lactone-glucuronide, periplasmatic, no gene assigned.
- 2-hydroxy-atorvastatin-lactone / ortho-hydroxy-atorvastatin lactone [cytosol] => 2-hydroxy-atorvastatin-lactone / ortho-hydroxy-atorvastatin lactone [periplasm]. beta-glucuronidase reaction product export 2-hydroxy-atorvastatin-lactone / ortho-hydroxy-atorvastatin lactone, periplasmatic, no gene assigned.
- 2-hydroxy-atorvastatin-lactone / ortho-hydroxy-atorvastatin lactone [extracellular space] <=> 2-hydroxy-atorvastatin-lactone / ortho-hydroxy-atorvastatin lactone [periplasm]. 2-hydroxy-atorvastatin-lactone / ortho-hydroxy-atorvastatin lactone diffusion extracellular to periplasm, no gene assigned.
- 2-hydroxy S-ibuprofen-glucuronide [extracellular space] <=> 2-hydroxy S-ibuprofen-glucuronide [periplasm]. 2-hydroxy S-ibuprofen-glucuronide diffusion extracellular to periplasm, no gene assigned.
- 2-hydroxy S-ibuprofen-glucuronide [periplasm] + proton [periplasm] => 2-hydroxy S-ibuprofen-glucuronide [cytosol] + proton [cytosol]. Glucuronate transport in via proton symport (in),2-hydroxy S-ibuprofen-glucuronide, periplasmatic, no gene assigned.
- 2-hydroxy-S-ibuprofen [cytosol] => 2-hydroxy-S-ibuprofen [periplasm]. beta-glucuronidase reaction product export,2-hydroxy-S-ibuprofen, periplasmatic, no gene assigned.
- 2-hydroxy-S-ibuprofen [extracellular space] <=> 2-hydroxy-S-ibuprofen [periplasm]. 2-hydroxy-S-ibuprofen diffusion extracellular to periplasm, no gene assigned.
- 2-Oxobutanoate [extracellular space] <=> 2-Oxobutanoate [periplasm]. 2-Oxobutanoate diffusion extracellular to periplasm, no gene assigned.
- 2-Oxobutanoate [periplasm] + proton [periplasm] <=> 2-Oxobutanoate [cytosol] + proton [cytosol]. 2-Oxobutanoate transport via proton symport, reversible, periplasmatic, no gene assigned.
- 2-Hydroxy Carbamazepine Glucuronide [extracellular space] <=> 2-Hydroxy Carbamazepine Glucuronide [periplasm]. 2-Hydroxy Carbamazepine Glucuronide diffusion extracellular to periplasm, no gene assigned.
- 2-Hydroxy Carbamazepine Glucuronide [periplasm] + proton [periplasm] => 2-Hydroxy Carbamazepine Glucuronide [cytosol] + proton [cytosol]. Glucuronate transport in via proton symport 2-Hydroxy Carbamazepine Glucuronide, periplasmatic, no gene assigned.
- 2-Hydroxycarbamazepine [cytosol] => 2-Hydroxycarbamazepine [periplasm]. beta-glucuronidase reaction product export 2-Hydroxycarbamazepine, periplasmatic, no gene assigned.
- 2-Hydroxycarbamazepine [extracellular space] <=> 2-Hydroxycarbamazepine [periplasm]. 2-Hydroxycarbamazepine diffusion extracellular to periplasm, no gene assigned.
- 2-Hydroxymetronidazole Glucuronide [extracellular space] <=> 2-Hydroxymetronidazole Glucuronide [periplasm]. 2-Hydroxymetronidazole Glucuronide diffusion extracellular to periplasm, no gene assigned.
- 2-Hydroxymetronidazole Glucuronide [periplasm] + proton [periplasm] => 2-Hydroxymetronidazole Glucuronide [cytosol] + proton [cytosol]. Glucuronate transport in via proton symport 2-Hydroxymetronidazole Glucuronide, periplasmatic, no gene assigned.
- 2-Hydroxymetronidazole [cytosol] => 2-Hydroxymetronidazole [periplasm]. beta-glucuronidase reaction product export 2-Hydroxymetronidazole, periplasmatic, no gene assigned.
- 2-Hydroxymetronidazole [extracellular space] <=> 2-Hydroxymetronidazole [periplasm]. 2-Hydroxymetronidazole diffusion extracellular to periplasm, no gene assigned.
- L-dopa [extracellular space] <=> L-dopa [periplasm]. L-dopa diffusion extracellular to periplasm, no gene assigned.
- L-dopa [periplasm] + Dopamine [cytosol] <=> L-dopa [cytosol] + Dopamine [periplasm]. L-Dopa/Dopamine antiport, periplasmatic, no gene assigned.
- Dopamine [extracellular space] <=> Dopamine [periplasm]. Dopamine diffusion extracellular to periplasm, no gene assigned.
- 3-hydroxy S-ibuprofen-glucuronide [extracellular space] <=> 3-hydroxy S-ibuprofen-glucuronide [periplasm]. 3-hydroxy S-ibuprofen-glucuronide diffusion extracellular to periplasm, no gene assigned.
- 3-hydroxy S-ibuprofen-glucuronide [periplasm] + proton [periplasm] => 3-hydroxy S-ibuprofen-glucuronide [cytosol] + proton [cytosol]. Glucuronate transport in via proton symport (in),3-hydroxy S-ibuprofen-glucuronide, periplasmatic, no gene assigned.
- 3-hydroxy S-ibuprofen [cytosol] => 3-hydroxy S-ibuprofen [periplasm]. beta-glucuronidase reaction product export,3-hydroxy S-ibuprofen, periplasmatic, no gene assigned.
- 3-hydroxy S-ibuprofen [extracellular space] <=> 3-hydroxy S-ibuprofen [periplasm]. 3-hydroxy S-ibuprofen diffusion extracellular to periplasm, no gene assigned.
- 3-methoxy-acetaminophen [cytosol] => 3-methoxy-acetaminophen [periplasm]. beta-glucuronidase reaction product export 3-methoxy-acetaminophen, periplasmatic, no gene assigned.
- 3-methoxy-acetaminophen [extracellular space] <=> 3-methoxy-acetaminophen [periplasm]. 3-methoxy-acetaminophen diffusion extracellular to periplasm, no gene assigned.
- 3-Hydroxy Carbamazepine Glucuronide [extracellular space] <=> 3-Hydroxy Carbamazepine Glucuronide [periplasm]. 3-Hydroxy Carbamazepine Glucuronide diffusion extracellular to periplasm, no gene assigned.
- 3-Hydroxy Carbamazepine Glucuronide [periplasm] + proton [periplasm] => 3-Hydroxy Carbamazepine Glucuronide [cytosol] + proton [cytosol]. Glucuronate transport in via proton symport 3-Hydroxy Carbamazepine Glucuronide, periplasmatic, no gene assigned.
- 3-Hydroxycarbamazepine [cytosol] => 3-Hydroxycarbamazepine [periplasm]. beta-glucuronidase reaction product export 3-Hydroxycarbamazepine, periplasmatic, no gene assigned.
- 3-Hydroxycarbamazepine [extracellular space] <=> 3-Hydroxycarbamazepine [periplasm]. 3-Hydroxycarbamazepine diffusion extracellular to periplasm, no gene assigned.
- 3-Hydroxydesloratadine Glucuronide [extracellular space] <=> 3-Hydroxydesloratadine Glucuronide [periplasm]. 3-Hydroxydesloratadine Glucuronide diffusion extracellular to periplasm, no gene assigned.
- 3-Hydroxydesloratadine Glucuronide [periplasm] + proton [periplasm] => 3-Hydroxydesloratadine Glucuronide [cytosol] + proton [cytosol]. Glucuronate transport in via proton symport 3-Hydroxydesloratadine Glucuronide, periplasmatic, no gene assigned.
- 3-Hydroxydesloratadine [cytosol] => 3-Hydroxydesloratadine [periplasm]. beta-glucuronidase reaction product export 3-Hydroxydesloratadine, periplasmatic, no gene assigned.
- 3-Hydroxydesloratadine [extracellular space] <=> 3-Hydroxydesloratadine [periplasm]. 3-Hydroxydesloratadine diffusion extracellular to periplasm, no gene assigned.
- 3-Hydroxy N-Desethylamiodarone Glucuronide (3-Hydroxy_MDEA_Glc) (M15) [extracellular space] <=> 3-Hydroxy N-Desethylamiodarone Glucuronide (3-Hydroxy_MDEA_Glc) (M15) [periplasm]. 3-Hydroxy N-Desethylamiodarone Glucuronide (3-Hydroxy_MDEA_Glc) (M15) diffusion extracellular to periplasm, no gene assigned.
- 3-Hydroxy N-Desethylamiodarone Glucuronide (3-Hydroxy_MDEA_Glc) (M15) [periplasm] + proton [periplasm] => 3-Hydroxy N-Desethylamiodarone Glucuronide (3-Hydroxy_MDEA_Glc) (M15) [cytosol] + proton [cytosol]. Glucuronate transport in via proton symport 3-Hydroxy N-Desethylamiodarone Glucuronide (3-Hydroxy_MDEA_Glc) (M15), periplasmatic, no gene assigned.
- 3-Hydroxy N-Desethylamiodarone (3-Hydroxy_MDEA) (M8) [cytosol] => 3-Hydroxy N-Desethylamiodarone (3-Hydroxy_MDEA) (M8) [periplasm]. beta-glucuronidase reaction product export 3-Hydroxy N-Desethylamiodarone (3-Hydroxy_MDEA) (M8), periplasmatic, no gene assigned.
- 3-Hydroxy N-Desethylamiodarone (3-Hydroxy_MDEA) (M8) [extracellular space] <=> 3-Hydroxy N-Desethylamiodarone (3-Hydroxy_MDEA) (M8) [periplasm]. 3-Hydroxy N-Desethylamiodarone (3-Hydroxy_MDEA) (M8) diffusion extracellular to periplasm, no gene assigned.
- 3-Hydroxymorphinan O-Glucuronide [extracellular space] <=> 3-Hydroxymorphinan O-Glucuronide [periplasm]. 3-Hydroxymorphinan O-Glucuronide diffusion extracellular to periplasm, no gene assigned.
- 3-Hydroxymorphinan O-Glucuronide [periplasm] + proton [periplasm] => 3-Hydroxymorphinan O-Glucuronide [cytosol] + proton [cytosol]. Glucuronate transport in via proton symport 3-Hydroxymorphinan O-Glucuronide, periplasmatic, no gene assigned.
- 3-Hydroxymorphinan [cytosol] => 3-Hydroxymorphinan [periplasm]. beta-glucuronidase reaction product export 3-Hydroxymorphinan, periplasmatic, no gene assigned.
- 3-Hydroxymorphinan [extracellular space] <=> 3-Hydroxymorphinan [periplasm]. 3-Hydroxymorphinan diffusion extracellular to periplasm, no gene assigned.
- 4-Aminobutanoate [extracellular space] <=> 4-Aminobutanoate [periplasm]. 4-Aminobutanoate diffusion extracellular to periplasm, no gene assigned.
- 4-Aminobutanoate [periplasm] + proton [periplasm] => 4-Aminobutanoate [cytosol] + proton [cytosol]. 4-aminobutyrate reversible transport in via proton symport, irreversible, periplasmatic, no gene assigned.
- 4-Aminobutanoate [cytosol] + L-glutamate [periplasm] <=> 4-Aminobutanoate [periplasm] + L-glutamate [cytosol]. 4-aminobutyrate/glutamate antiport, periplasmatic, no gene assigned.
- 4-Aminobenzoate [extracellular space] <=> 4-Aminobenzoate [periplasm]. 4-Aminobenzoate diffusion extracellular to periplasm, no gene assigned.
- 4-Aminobenzoate [periplasm] + proton [periplasm] => 4-Aminobenzoate [cytosol] + proton [cytosol]. 4-aminobenzoic acid transport via proton symport, periplasmatic, no gene assigned.
- 4-Dehydroxytempol 1-O-Glucuronide [extracellular space] <=> 4-Dehydroxytempol 1-O-Glucuronide [periplasm]. 4-Dehydroxytempol 1-O-Glucuronide diffusion extracellular to periplasm, no gene assigned.
- 4-Dehydroxytempol 1-O-Glucuronide [periplasm] + proton [periplasm] => 4-Dehydroxytempol 1-O-Glucuronide [cytosol] + proton [cytosol]. Glucuronate transport in via proton symport 4-Dehydroxytempol 1-O-Glucuronide, periplasmatic, no gene assigned.
- 4-Dehydroxytempol [cytosol] => 4-Dehydroxytempol [periplasm]. beta-glucuronidase reaction product export 4-Dehydroxytempol, periplasmatic, no gene assigned.
- 4-Dehydroxytempol [extracellular space] <=> 4-Dehydroxytempol [periplasm]. 4-Dehydroxytempol diffusion extracellular to periplasm, no gene assigned.
- 4-OH-midazolam-glucuronide [extracellular space] <=> 4-OH-midazolam-glucuronide [periplasm]. 4-OH-midazolam-glucuronide diffusion extracellular to periplasm, no gene assigned.
- 4-OH-midazolam-glucuronide [periplasm] + proton [periplasm] => 4-OH-midazolam-glucuronide [cytosol] + proton [cytosol]. Glucuronate transport in via proton symport 4-OH-midazolam-glucuronide, periplasmatic, no gene assigned.
- 4-OH-midazolam [cytosol] => 4-OH-midazolam [periplasm]. beta-glucuronidase reaction product export 4-OH-midazolam, periplasmatic, no gene assigned.
- 4-OH-midazolam [extracellular space] <=> 4-OH-midazolam [periplasm]. 4-OH-midazolam diffusion extracellular to periplasm, no gene assigned.
- 4-Hydroxydiclofenac Glucuronide [extracellular space] <=> 4-Hydroxydiclofenac Glucuronide [periplasm]. 4-Hydroxydiclofenac Glucuronide diffusion extracellular to periplasm, no gene assigned.
- 4-Hydroxydiclofenac Glucuronide [periplasm] + proton [periplasm] => 4-Hydroxydiclofenac Glucuronide [cytosol] + proton [cytosol]. Glucuronate transport in via proton symport 4-Hydroxydiclofenac Glucuronide, periplasmatic, no gene assigned.
- 4-Hydroxydiclofenac [cytosol] => 4-Hydroxydiclofenac [periplasm]. beta-glucuronidase reaction product export 4-Hydroxydiclofenac, periplasmatic, no gene assigned.
- 4-Hydroxydiclofenac [extracellular space] <=> 4-Hydroxydiclofenac [periplasm]. 4-Hydroxydiclofenac diffusion extracellular to periplasm, no gene assigned.
- 4-Hydroxybenzyl Ketoprofen Glucuronide [extracellular space] <=> 4-Hydroxybenzyl Ketoprofen Glucuronide [periplasm]. 4-Hydroxybenzyl Ketoprofen Glucuronide diffusion extracellular to periplasm, no gene assigned.
- 4-Hydroxybenzyl Ketoprofen Glucuronide [periplasm] + proton [periplasm] => 4-Hydroxybenzyl Ketoprofen Glucuronide [cytosol] + proton [cytosol]. Glucuronate transport in via proton symport 4-Hydroxybenzyl Ketoprofen Glucuronide, periplasmatic, no gene assigned.
- 4-Hydroxybenzyl Ketoprofen [cytosol] => 4-Hydroxybenzyl Ketoprofen [periplasm]. beta-glucuronidase reaction product export 4-Hydroxybenzyl Ketoprofen, periplasmatic, no gene assigned.
- 4-Hydroxybenzyl Ketoprofen [extracellular space] <=> 4-Hydroxybenzyl Ketoprofen [periplasm]. 4-Hydroxybenzyl Ketoprofen diffusion extracellular to periplasm, no gene assigned.
- 4-Hydroxy Levamisole Glucuronide [extracellular space] <=> 4-Hydroxy Levamisole Glucuronide [periplasm]. 4-Hydroxy Levamisole Glucuronide diffusion extracellular to periplasm, no gene assigned.
- 4-Hydroxy Levamisole Glucuronide [periplasm] + proton [periplasm] => 4-Hydroxy Levamisole Glucuronide [cytosol] + proton [cytosol]. Glucuronate transport in via proton symport 4-Hydroxy Levamisole Glucuronide, periplasmatic, no gene assigned.
- 4-Hydroxy Levamisole (M1) [cytosol] => 4-Hydroxy Levamisole (M1) [periplasm]. beta-glucuronidase reaction product export 4-Hydroxy Levamisole (M1), periplasmatic, no gene assigned.
- 4-Hydroxy Levamisole (M1) [extracellular space] <=> 4-Hydroxy Levamisole (M1) [periplasm]. 4-Hydroxy Levamisole (M1) diffusion extracellular to periplasm, no gene assigned.
- 4-Hydroxymethamphetamine Glucuronide [extracellular space] <=> 4-Hydroxymethamphetamine Glucuronide [periplasm]. 4-Hydroxymethamphetamine Glucuronide diffusion extracellular to periplasm, no gene assigned.
- 4-Hydroxymethamphetamine Glucuronide [periplasm] + proton [periplasm] => 4-Hydroxymethamphetamine Glucuronide [cytosol] + proton [cytosol]. Glucuronate transport in via proton symport 4-Hydroxymethamphetamine Glucuronide, periplasmatic, no gene assigned.
- 4-Hydroxymethamphetamine [cytosol] => 4-Hydroxymethamphetamine [periplasm]. beta-glucuronidase reaction product export 4-Hydroxymethamphetamine, periplasmatic, no gene assigned.
- 4-Hydroxymethamphetamine [extracellular space] <=> 4-Hydroxymethamphetamine [periplasm]. 4-Hydroxymethamphetamine diffusion extracellular to periplasm, no gene assigned.
- 4-Hydroxypropranolol Glucuronide [extracellular space] <=> 4-Hydroxypropranolol Glucuronide [periplasm]. 4-Hydroxypropranolol Glucuronide diffusion extracellular to periplasm, no gene assigned.
- 4-Hydroxypropranolol Glucuronide [periplasm] + proton [periplasm] => 4-Hydroxypropranolol Glucuronide [cytosol] + proton [cytosol]. Glucuronate transport in via proton symport 4-Hydroxypropranolol Glucuronide, periplasmatic, no gene assigned.
- 4-Hydroxypropanolol [cytosol] => 4-Hydroxypropanolol [periplasm]. beta-glucuronidase reaction product export 4-Hydroxypropanolol, periplasmatic, no gene assigned.
- 4-Hydroxypropanolol [extracellular space] <=> 4-Hydroxypropanolol [periplasm]. 4-Hydroxypropanolol diffusion extracellular to periplasm, no gene assigned.
- 4-Hydroxy Triazolam Glucuronide [extracellular space] <=> 4-Hydroxy Triazolam Glucuronide [periplasm]. 4-Hydroxy Triazolam Glucuronide diffusion extracellular to periplasm, no gene assigned.
- 4-Hydroxy Triazolam Glucuronide [periplasm] + proton [periplasm] => 4-Hydroxy Triazolam Glucuronide [cytosol] + proton [cytosol]. Glucuronate transport in via proton symport 4-Hydroxy Triazolam Glucuronide, periplasmatic, no gene assigned.
- 4-Hydroxytriazolam [cytosol] => 4-Hydroxytriazolam [periplasm]. beta-glucuronidase reaction product export 4-Hydroxytriazolam, periplasmatic, no gene assigned.
- 4-Hydroxytriazolam [extracellular space] <=> 4-Hydroxytriazolam [periplasm]. 4-Hydroxytriazolam diffusion extracellular to periplasm, no gene assigned.
- 4-Hydroxyvoriconazole Glucuronide [extracellular space] <=> 4-Hydroxyvoriconazole Glucuronide [periplasm]. 4-Hydroxyvoriconazole Glucuronide diffusion extracellular to periplasm, no gene assigned.
- 4-Hydroxyvoriconazole Glucuronide [periplasm] + proton [periplasm] => 4-Hydroxyvoriconazole Glucuronide [cytosol] + proton [cytosol]. Glucuronate transport in via proton symport 4-Hydroxyvoriconazole Glucuronide, periplasmatic, no gene assigned.
- 4-Hydroxyvoriconazole [cytosol] => 4-Hydroxyvoriconazole [periplasm]. beta-glucuronidase reaction product export 4-Hydroxyvoriconazole, periplasmatic, no gene assigned.
- 4-Hydroxyvoriconazole [extracellular space] <=> 4-Hydroxyvoriconazole [periplasm]. 4-Hydroxyvoriconazole diffusion extracellular to periplasm, no gene assigned.
- 5-Aminosalicylic Acid (Mesalamine) [extracellular space] <=> 5-Aminosalicylic Acid (Mesalamine) [periplasm]. 5-aminosalicylic acid (Mesalamine) diffusion extracellular to periplasm, no gene assigned.
- 5-Aminosalicylic Acid (Mesalamine) [periplasm] <=> 5-Aminosalicylic Acid (Mesalamine) [cytosol]. 5-aminosalicylic acid permease, periplasmatic, no gene assigned.
- 5-Fluorouracil [extracellular space] <=> 5-Fluorouracil [periplasm]. 5-Fluorouracil diffusion extracellular to periplasm, no gene assigned.
- 5-Fluorouracil [periplasm] <=> 5-Fluorouracil [cytosol]. 5-Fluorouracil transport via Faciliated Diffusion, periplasmatic, no gene assigned.
- 5-Methyltetrahydrofolate [extracellular space] <=> 5-Methyltetrahydrofolate [periplasm]. 5-Methyltetrahydrofolate diffusion extracellular to periplasm, no gene assigned.
- 5-hydroxy-fluvastatin-glucuronide [extracellular space] <=> 5-hydroxy-fluvastatin-glucuronide [periplasm]. 5-hydroxy-fluvastatin-glucuronide diffusion extracellular to periplasm, no gene assigned.
- 5-hydroxy-fluvastatin-glucuronide [periplasm] + proton [periplasm] => 5-hydroxy-fluvastatin-glucuronide [cytosol] + proton [cytosol]. Glucuronate transport in via proton symport 5-hydroxy-fluvastatin-glucuronide, periplasmatic, no gene assigned.
- 5-hydroxy-fluvastatin [cytosol] => 5-hydroxy-fluvastatin [periplasm]. beta-glucuronidase reaction product export 5-hydroxy-fluvastatin, periplasmatic, no gene assigned.
- 5-hydroxy-fluvastatin [extracellular space] <=> 5-hydroxy-fluvastatin [periplasm]. 5-hydroxy-fluvastatin diffusion extracellular to periplasm, no gene assigned.
- 5-Hydroxy-Sulfapyridine-O-Glucuronide [extracellular space] <=> 5-Hydroxy-Sulfapyridine-O-Glucuronide [periplasm]. 5-Hydroxy-Sulfapyridine-O-Glucuronide diffusion extracellular to periplasm, no gene assigned.
- 5-Hydroxy-Sulfapyridine-O-Glucuronide [periplasm] + proton [periplasm] => 5-Hydroxy-Sulfapyridine-O-Glucuronide [cytosol] + proton [cytosol]. Glucuronate transport in via proton symport 5-Hydroxy-Sulfapyridine-O-Glucuronide, periplasmatic, no gene assigned.
- 5-Hydroxy-Sulfapyridine [cytosol] => 5-Hydroxy-Sulfapyridine [periplasm]. beta-glucuronidase reaction product export 5-Hydroxy-Sulfapyridine, periplasmatic, no gene assigned.
- 5-Hydroxy-Sulfapyridine [extracellular space] <=> 5-Hydroxy-Sulfapyridine [periplasm]. 5-Hydroxy-Sulfapyridine diffusion extracellular to periplasm, no gene assigned.
- 6-beta-OH-gliclazide-glucuronide [extracellular space] <=> 6-beta-OH-gliclazide-glucuronide [periplasm]. 6-beta-OH-gliclazide-glucuronide diffusion extracellular to periplasm, no gene assigned.
- 6-beta-OH-gliclazide-glucuronide [periplasm] + proton [periplasm] => 6-beta-OH-gliclazide-glucuronide [cytosol] + proton [cytosol]. Glucuronate transport in via proton symport 6-beta-OH-gliclazide-glucuronide, periplasmatic, no gene assigned.
- 6-beta-OH-gliclazide [cytosol] => 6-beta-OH-gliclazide [periplasm]. beta-glucuronidase reaction product export 6-beta-OH-gliclazide, periplasmatic, no gene assigned.
- 6-beta-OH-gliclazide [extracellular space] <=> 6-beta-OH-gliclazide [periplasm]. 6-beta-OH-gliclazide diffusion extracellular to periplasm, no gene assigned.
- 6-hydroxy-fluvastatin-glucuronide [extracellular space] <=> 6-hydroxy-fluvastatin-glucuronide [periplasm]. 6-hydroxy-fluvastatin-glucuronide diffusion extracellular to periplasm, no gene assigned.
- 6-hydroxy-fluvastatin-glucuronide [periplasm] + proton [periplasm] => 6-hydroxy-fluvastatin-glucuronide [cytosol] + proton [cytosol]. Glucuronate transport in via proton symport 6-hydroxy-fluvastatin-glucuronide, periplasmatic, no gene assigned.
- 6-hydroxy-fluvastatin [cytosol] => 6-hydroxy-fluvastatin [periplasm]. beta-glucuronidase reaction product export 6-hydroxy-fluvastatin, periplasmatic, no gene assigned.
- 6-hydroxy-fluvastatin [extracellular space] <=> 6-hydroxy-fluvastatin [periplasm]. 6-hydroxy-fluvastatin diffusion extracellular to periplasm, no gene assigned.
- 7-Aminoclonazepam [extracellular space] <=> 7-Aminoclonazepam [periplasm]. 7-Aminoclonazepam diffusion extracellular to periplasm, no gene assigned.
- 7-beta-OH-gliclazide-glucuronide [extracellular space] <=> 7-beta-OH-gliclazide-glucuronide [periplasm]. 7-beta-OH-gliclazide-glucuronide diffusion extracellular to periplasm, no gene assigned.
- 7-beta-OH-gliclazide-glucuronide [periplasm] + proton [periplasm] => 7-beta-OH-gliclazide-glucuronide [cytosol] + proton [cytosol]. Glucuronate transport in via proton symport (in),7-beta-OH-gliclazide-glucuronide, periplasmatic, no gene assigned.
- 7-beta-OH-gliclazide [cytosol] => 7-beta-OH-gliclazide [periplasm]. beta-glucuronidase reaction product export,7-beta-OH-gliclazide, periplasmatic, no gene assigned.
- 7-beta-OH-gliclazide [extracellular space] <=> 7-beta-OH-gliclazide [periplasm]. 7-beta-OH-gliclazide diffusion extracellular to periplasm, no gene assigned.
- 7-Dehydrochenodeoxycholate [extracellular space] <=> 7-Dehydrochenodeoxycholate [periplasm]. 7-Dehydrochenodeoxycholate diffusion extracellular to periplasm, no gene assigned.
- 3alpha,12alpha-Dihydroxy-7-oxo-5beta-cholanate [extracellular space] <=> 3alpha,12alpha-Dihydroxy-7-oxo-5beta-cholanate [periplasm]. 3alpha,12alpha-Dihydroxy-7-oxo-5beta-cholanate diffusion extracellular to periplasm, no gene assigned.
- 3alpha,12alpha-Dihydroxy-7-oxo-5beta-cholanate [periplasm] + proton [periplasm] <=> 3alpha,12alpha-Dihydroxy-7-oxo-5beta-cholanate [cytosol] + proton [cytosol]. Bile acid transport, 7-Dehydrocholate, periplasmatic, no gene assigned.
- 7-hydroxy-Efavirenz Glucuronide [extracellular space] <=> 7-hydroxy-Efavirenz Glucuronide [periplasm]. 7-hydroxy-Efavirenz Glucuronide diffusion extracellular to periplasm, no gene assigned.
- 7-hydroxy-Efavirenz Glucuronide [periplasm] + proton [periplasm] => 7-hydroxy-Efavirenz Glucuronide [cytosol] + proton [cytosol]. Glucuronate transport in via proton symport 7-hydroxy-Efavirenz Glucuronide, periplasmatic, no gene assigned.
- 7-hydroxy-Efavirenz [cytosol] => 7-hydroxy-Efavirenz [periplasm]. beta-glucuronidase reaction product export 7-hydroxy-Efavirenz, periplasmatic, no gene assigned.
- 7-hydroxy-Efavirenz [extracellular space] <=> 7-hydroxy-Efavirenz [periplasm]. 7-hydroxy-Efavirenz diffusion extracellular to periplasm, no gene assigned.
- 8,14-Dihydroxyefavirenz Glucuronide [extracellular space] <=> 8,14-Dihydroxyefavirenz Glucuronide [periplasm]. 8,14-Dihydroxyefavirenz Glucuronide diffusion extracellular to periplasm, no gene assigned.
- 8,14-Dihydroxyefavirenz Glucuronide [periplasm] + proton [periplasm] => 8,14-Dihydroxyefavirenz Glucuronide [cytosol] + proton [cytosol]. Glucuronate transport in via proton symport 8 14-Dihydroxyefavirenz Glucuronide, periplasmatic, no gene assigned.
- 8,14-Dihydroxyefavirenz [cytosol] => 8,14-Dihydroxyefavirenz [periplasm]. beta-glucuronidase reaction product export 8 14-Dihydroxyefavirenz, periplasmatic, no gene assigned.
- 8,14-Dihydroxyefavirenz [extracellular space] <=> 8,14-Dihydroxyefavirenz [periplasm]. 8,14-Dihydroxyefavirenz diffusion extracellular to periplasm, no gene assigned.
- 8-hydroxy-Efavirenz Glucuronide [extracellular space] <=> 8-hydroxy-Efavirenz Glucuronide [periplasm]. 8-hydroxy-Efavirenz Glucuronide diffusion extracellular to periplasm, no gene assigned.
- 8-hydroxy-Efavirenz Glucuronide [periplasm] + proton [periplasm] => 8-hydroxy-Efavirenz Glucuronide [cytosol] + proton [cytosol]. Glucuronate transport in via proton symport 8-hydroxy-Efavirenz Glucuronide, periplasmatic, no gene assigned.
- 8-hydroxy-Efavirenz [cytosol] => 8-hydroxy-Efavirenz [periplasm]. beta-glucuronidase reaction product export 8-hydroxy-Efavirenz, periplasmatic, no gene assigned.
- 8-hydroxy-Efavirenz [extracellular space] <=> 8-hydroxy-Efavirenz [periplasm]. 8-hydroxy-Efavirenz diffusion extracellular to periplasm, no gene assigned.
- N-Acetyl-5-Aminosalicylic Acid [cytosol] <=> N-Acetyl-5-Aminosalicylic Acid [periplasm]. N-Acetyl-5-Aminosalicylic Acid permease, periplasmatic, no gene assigned.
- N-Acetyl-5-Aminosalicylic Acid [extracellular space] <=> N-Acetyl-5-Aminosalicylic Acid [periplasm]. N-Acetyl-5-Aminosalicylic Acid diffusion extracellular to periplasm, no gene assigned.
- Acetaldehyde [extracellular space] <=> Acetaldehyde [periplasm]. acetaldehyde diffusion extracellular to periplasm, no gene assigned.
- Acetaldehyde [periplasm] <=> Acetaldehyde [cytosol]. Acetaldehyde Reversible Transport, periplasmatic, no gene assigned.
- N-acetyl-D-glucosamine [extracellular space] <=> N-acetyl-D-glucosamine [periplasm]. N-acetyl-D-glucosamine diffusion extracellular to periplasm, no gene assigned.
- N-acetyl-D-glucosamine [periplasm] + Phosphoenolpyruvate [cytosol] => N-acetyl-D-glucosamine 6-phosphate(2-) [cytosol] + Pyruvate [cytosol]. N-Acetyl-D-glucosamine transport via PEP:Pyr PTS, periplasmatic, no gene assigned.
- N-Acetylisoniazid [cytosol] <=> N-Acetylisoniazid [periplasm]. N-Acetylisoniazid permease, periplasmatic, no gene assigned.
- N-Acetylisoniazid [extracellular space] <=> N-Acetylisoniazid [periplasm]. N-Acetylisoniazid diffusion extracellular to periplasm, no gene assigned.
- Acetaminophen glucuronide [extracellular space] <=> Acetaminophen glucuronide [periplasm]. Acetaminophen glucuronide diffusion extracellular to periplasm, no gene assigned.
- Acetaminophen glucuronide [periplasm] + proton [periplasm] => Acetaminophen glucuronide [cytosol] + proton [cytosol]. Glucuronate transport in via proton symport Acetaminophen glucuronide, periplasmatic, no gene assigned.
- Acetaminophen Glucuronide [extracellular space] <=> Acetaminophen Glucuronide [periplasm]. Acetaminophen Glucuronide diffusion extracellular to periplasm, no gene assigned.
- Acetaminophen Glucuronide [periplasm] + proton [periplasm] => Acetaminophen Glucuronide [cytosol] + proton [cytosol]. Glucuronate transport in via proton symport Acetaminophen Glucuronide, periplasmatic, no gene assigned.
- acetaminophen/ paracetamol [cytosol] => acetaminophen/ paracetamol [periplasm]. beta-glucuronidase reaction product export Acetaminophen, periplasmatic, no gene assigned.
- acetaminophen/ paracetamol [extracellular space] <=> acetaminophen/ paracetamol [periplasm]. acetaminophen/ paracetamol diffusion extracellular to periplasm, no gene assigned.
- Acetyl 4-Aminobenzoylglycine Glucuronide [extracellular space] <=> Acetyl 4-Aminobenzoylglycine Glucuronide [periplasm]. Acetyl 4-Aminobenzoylglycine Glucuronide diffusion extracellular to periplasm, no gene assigned.
- Acetyl 4-Aminobenzoylglycine Glucuronide [periplasm] + proton [periplasm] => Acetyl 4-Aminobenzoylglycine Glucuronide [cytosol] + proton [cytosol]. Glucuronate transport in via proton symport Acetyl 4-Aminobenzoylglycine Glucuronide, periplasmatic, no gene assigned.
- Acetyl 4-Aminobenzoylglycine [cytosol] => Acetyl 4-Aminobenzoylglycine [periplasm]. beta-glucuronidase reaction product export Acetyl 4-Aminobenzoylglycine, periplasmatic, no gene assigned.
- Acetyl 4-Aminobenzoylglycine [extracellular space] <=> Acetyl 4-Aminobenzoylglycine [periplasm]. Acetyl 4-Aminobenzoylglycine diffusion extracellular to periplasm, no gene assigned.
- Acetate [extracellular space] <=> Acetate [periplasm]. acetate diffusion extracellular to periplasm, no gene assigned.
- Acetate [periplasm] <=> Acetate [cytosol]. acetate transporter, periplasmatic, no gene assigned.
- Adenosine [extracellular space] <=> Adenosine [periplasm]. Adenosine diffusion extracellular to periplasm, no gene assigned.
- Adenosine [periplasm] + proton [periplasm] <=> Adenosine [cytosol] + proton [cytosol]. Adenosine Transport Cnt3, periplasmatic, no gene assigned.
- Adenosylcobalamin [extracellular space] <=> Adenosylcobalamin [periplasm]. Adenosylcobalamin diffusion extracellular to periplasm, no gene assigned.
- Adenosylcobalamin [periplasm] + ATP [cytosol] + Water [cytosol] => Adenosylcobalamin [cytosol] + ADP [cytosol] + proton [cytosol] + hydrogenphosphate [cytosol]. Adenosylcobalamin transport via ABC system, periplasmatic, no gene assigned.
- Adenosylcobalamin [cytosol] => Adenosylcobalamin [periplasm]. Release of B12 by SIMPle Diffusion, periplasmatic, no gene assigned.
- 2-Oxoglutarate [extracellular space] <=> 2-Oxoglutarate [periplasm]. 2-Oxoglutarate diffusion extracellular to periplasm, no gene assigned.
- 2-Oxoglutarate [periplasm] + proton [periplasm] <=> 2-Oxoglutarate [cytosol] + proton [cytosol]. 2-oxoglutarate reversible transport via symport, periplasmatic, no gene assigned.
- L-alanyl-L-aspartate [extracellular space] <=> L-alanyl-L-aspartate [periplasm]. L-alanyl-L-aspartate diffusion extracellular to periplasm, no gene assigned.
- L-alanyl-L-aspartate [periplasm] + ATP [cytosol] + Water [cytosol] => ADP [cytosol] + L-alanyl-L-aspartate [cytosol] + proton [cytosol] + hydrogenphosphate [cytosol]. L-alanyl-L-aspartate transport via ABC system, periplasmatic, no gene assigned.